One subsystem of Lactobacillus crispatus strain UMNLC15 (Tjmoutinho/Lactobacillus), a genome-scale metabolic model of Lactobacillus crispatus: 6 reactions and 4 genes.
The model file names no subsystems; reactions are grouped by the subsystem or pathway that their identifiers have in BiGG, VMH, KEGG or MetaCyc, so a group may be only a fragment of its pathway.

1. D-erythrose 4-phosphate:NAD+ oxidoreductase, EC 1.2.1.72
   H2O + NAD + D-Erythrose4-phosphate → NADH + 2 H+ + 4-Phosphoerythronate  (cytosol)
   Genes: 47770__SBML_DOTPSBML_DOT__peg_._218

2. ATP:pyridoxal 5'-phosphotransferase, EC 2.7.1.35
   ATP + Pyridoxal ⇌ ADP + Pyridoxal phosphate + H+  (cytosol)
   Genes: 47770__SBML_DOTPSBML_DOT__peg_._1279 or 47770__SBML_DOTPSBML_DOT__peg_._1137

3. O-Phospho-4-hydroxy-L-threonine phospho-lyase (adding water), EC 4.2.3.1
   H2O + 4-(Phosphonooxy)-threonine → Phosphate + 4-Hydroxy-L-threonine  (cytosol)
   Genes: 47770__SBML_DOTPSBML_DOT__peg_._1139

4. ATP:pyridoxine 5'-phosphotransferase, EC 2.7.1.-, 2.7.1.35
   ATP + Pyridoxol ⇌ ADP + H+ + Pyridoxine phosphate  (cytosol)
   Genes: 47770__SBML_DOTPSBML_DOT__peg_._1279 or 47770__SBML_DOTPSBML_DOT__peg_._1137

5. ATP:pyridoxal 5'-phosphotransferase, EC 2.7.1.35
   ATP + PM ⇌ ADP + H+ + Pyridoxamine phosphate  (cytosol)
   Genes: 47770__SBML_DOTPSBML_DOT__peg_._1279 or 47770__SBML_DOTPSBML_DOT__peg_._1137

6. Pyridoxal 5-phosphate synthase
   L-Glutamine + Glyceraldehyde3-phosphate + D-Ribulose5-phosphate → 3 H2O + Phosphate + Pyridoxal phosphate + L-Glutamate + H+  (cytosol)

Genes: 47770__SBML_DOTPSBML_DOT__peg_._218, 47770__SBML_DOTPSBML_DOT__peg_._1279, 47770__SBML_DOTPSBML_DOT__peg_._1137, 47770__SBML_DOTPSBML_DOT__peg_._1139

Subsystem: Vitamin B6 metabolism